# Glyoxylate and dicarboxylate metabolism - Diaphorobacter sp. JS3050
KEGG pathway dij00630
Organism: Diaphorobacter sp. JS3050 (Prokaryotes > Bacteria > Betaproteobacteria > Diaphorobacter)
Projected from a reference pathway through KEGG orthologs, so not all of it need apply to this organism.
Only part of this genome's gene assignments is listed here.
Class: Metabolism > Carbohydrate metabolism

Glyoxylate cycle (module M00012, complete in this genome)
1. Acetyl-CoA + Oxaloacetate <=> Citrate. Citrate + CoA <=> Acetyl-CoA + H2O + Oxaloacetate (R00351, EC 2.3.3.5). Catalysed by 2-methylcitrate synthase: prpC (HND92_11760).
2. Citrate <=> cis-Aconitate. Citrate <=> cis-Aconitate + H2O (R01325, EC 4.2.1.3). Catalysed by aconitate hydratase 2 / 2-methylisocitrate dehydratase: acnB (HND92_12445).
3. cis-Aconitate <=> Isocitrate. Isocitrate <=> cis-Aconitate + H2O (R01900, EC 4.2.1.3). Catalysed by aconitate hydratase 2 / 2-methylisocitrate dehydratase: acnB.
4. Isocitrate => Glyoxylate. Isocitrate <=> Succinate + Glyoxylate (R00479, EC 4.1.3.1). Catalysed by isocitrate/methylisocitrate lyase: aceA (HND92_08085).
5. Acetyl-CoA + Glyoxylate => (S)-Malate. Reaction R00472 or R00473 then R10612.
6. (S)-Malate <=> Oxaloacetate. Reaction R00342.

Further reactions
- Acetyl-CoA => Acetoacetyl-CoA. 2 Acetyl-CoA <=> CoA + Acetoacetyl-CoA (R00238, EC 2.3.1.9). Catalysed by acetyl-CoA C-acetyltransferase: HND92_16965.
- Acetoacetyl-CoA => (R)-3-Hydroxybutanoyl-CoA. (R)-3-Hydroxybutanoyl-CoA + NADP+ <=> Acetoacetyl-CoA + NADPH + H+ (R01977, EC 1.1.1.36). Catalysed by acetoacetyl-CoA reductase: phbB (HND92_09295), phbB (HND92_10375).
- Propanoyl-CoA => (S)-Methylmalonyl-CoA. ATP + Propanoyl-CoA + HCO3- <=> ADP + Orthophosphate + (S)-Methylmalonyl-CoA (R01859, EC 6.4.1.3). Catalysed by propionyl-CoA carboxylase beta subunit: HND92_09450.
- (R)-Methylmalonyl-CoA <=> Succinyl-CoA (R00833, EC 5.4.99.2). Catalysed by methylmalonyl-CoA mutase: scpA (HND92_09460).
- Glycolate + Oxygen <=> Glyoxylate + Hydrogen peroxide (R00475, EC 1.1.3.15). Catalysed by glycolate dehydrogenase FAD-binding subunit: glcE (HND92_00960); glycolate dehydrogenase iron-sulfur subunit: glcF (HND92_00970).
- Glyoxylate + L-Glutamate => 2-Oxoglutarate + Glycine. Glycine + 2-Oxoglutarate <=> Glyoxylate + L-Glutamate (R00372, EC 2.6.1.-). Catalysed by 2-aminoadipate transaminase: HND92_13905.
- Glyoxylate => Glycine. L-Alanine + Glyoxylate <=> Pyruvate + Glycine (R00369, EC 2.6.1.-). Catalysed by 2-aminoadipate transaminase: HND92_13905.
- Glycine => L-Serine. 5,10-Methylenetetrahydrofolate + Glycine + H2O <=> Tetrahydrofolate + L-Serine (R00945, EC 2.1.2.1). Catalysed by glycine hydroxymethyltransferase: HND92_11645.
- Hydroxypyruvate => D-Glycerate. D-Glycerate + NAD+ <=> Hydroxypyruvate + NADH + H+ (R01388, EC 1.1.1.81). Catalysed by glyoxylate/hydroxypyruvate/2-ketogluconate reductase: HND92_07565.
- Hydroxypyruvate => D-Glycerate. D-Glycerate + NADP+ <=> Hydroxypyruvate + NADPH + H+ (R01392, EC 1.1.1.79, 1.1.1.81). Catalysed by glyoxylate/hydroxypyruvate/2-ketogluconate reductase: HND92_07565.
- Glycine => Ammonia. Glycine + Tetrahydrofolate + NAD+ <=> 5,10-Methylenetetrahydrofolate + Ammonia + CO2 + NADH + H+ (R01221, EC 1.4.1.27). Catalysed by glycine cleavage system P protein (glycine dehydrogenase): gcvP (HND92_10570); dihydrolipoyl dehydrogenase: lpdA (HND92_09110); glycine cleavage system T protein (aminomethyltransferase): gcvT (HND92_10560); glycine cleavage system H protein: gcvH (HND92_10565).
- Formate <=> CO2. Formate + NAD+ <=> H+ + CO2 + NADH (R00519, EC 1.17.1.9). Catalysed by formate dehydrogenase major subunit: HND92_15465; formate dehydrogenase beta subunit: HND92_15500.
- Glycolate <=> Glyoxylate. Glycolate + NADP+ <=> Glyoxylate + NADPH + H+ (R00465, EC 1.1.1.79). Catalysed by glyoxylate/hydroxypyruvate/2-ketogluconate reductase: HND92_07565.
- Glycolate => Glyoxylate. Glycolate + Acceptor <=> Glyoxylate + Reduced acceptor (R00476, EC 1.1.99.14). Catalysed by glycolate dehydrogenase FAD-binding subunit: glcE; glycolate dehydrogenase iron-sulfur subunit: glcF.
- L-Glutamate => L-Glutamine. ATP + L-Glutamate + Ammonia <=> ADP + Orthophosphate + L-Glutamine (R00253, EC 6.3.1.2). Catalysed by glutamine synthetase: glnA (HND92_06830).
- Acetate => Acetyl-CoA. ATP + Acetate + CoA <=> AMP + Diphosphate + Acetyl-CoA (R00235, EC 6.2.1.1). Catalysed by acetyl-CoA synthetase: acs (HND92_06185).
- 4-Hydroxy-2-oxoglutarate <=> Pyruvate + Glyoxylate (R00470, EC 4.1.3.42). Catalysed by 2-dehydro-3-deoxyphosphogluconate aldolase / (4S)-4-hydroxy-2-oxoglutarate aldolase: eda (HND92_09415).
- N-Formylderivatives => Formate. N-Formyl-L-glutamate + H2O <=> Formate + L-Glutamate (R00525, EC 3.5.1.68). Catalysed by N-formylglutamate deformylase: hutG (HND92_11615).
- N-Formylderivatives => Formate. 10-Formyltetrahydrofolate + H2O <=> Formate + Tetrahydrofolate (R00944, EC 3.5.1.10). Catalysed by formyltetrahydrofolate deformylase: purU (HND92_02570).
- N-Formylderivatives => Formate. L-Formylkynurenine + H2O <=> Formate + L-Kynurenine (R01959, EC 3.5.1.9). Catalysed by arylformamidase: kynB (HND92_13515).

Modules complete in this genome
- Glyoxylate cycle (M00012)
- Glycine cleavage system (M00621)
